TRUNC_050 (petemeng/metagenomics-best-practices): taurine biosynthesis II
Organism: an organism or community that the file does not name
5 reactions and 2 genes.

1. hypotaurine:NAD+ oxidoreductase, EC 1.14.13.8
   H2O + NAD + Hypotaurine ⇌ H+ + NADH + Taurine  (cytosol)
   Genes: TRUNC_050__k141_19657_9

2. N,N-dimethylaniline,NADPH:oxygen oxidoreductase(N-oxide-forming), EC 1.14.13.8
   H+ + O2 + NADPH + N,N-Dimethylaniline ⇌ H2O + NADP + N,N-Dimethylaniline N-oxide  (cytosol)
   Genes: TRUNC_050__k141_19657_9

3. N,N,N-trimethylamine,NADPH:oxygen oxidoreductase (N-oxide-forming), EC 1.14.13.8
   O2 + NADH + (CH3)3N → H2O + NAD + (CH3)3NO  (cytosol)
   Genes: TRUNC_050__k141_19657_9

4. tamoxifen,NADPH:oxygen oxidoreductase (N-oxide-forming), EC 1.14.13.8
   O2 + NADPH + Tamoxifen ⇌ H2O + NADP + Tamoxifen N-oxide  (cytosol)
   Genes: TRUNC_050__k141_19657_9

5. (R)-4'-Phosphopantothenate:L-cysteine ligase, EC 6.3.2.5
   ATP + L-Cysteine + 4-phosphopantothenate → 2 H+ + AMP + PPi + (R)-4'-Phosphopantothenoyl-L-cysteine  (cytosol)
   Genes: TRUNC_050__k141_50134_59